D-Serine Degradation (SMP0353157)

Organism: Escherichia coli IAI39
Category: Metabolite Pathway / Metabolic
Propagated by homology from SMP0002113

Summary:
The degradation of D-serine begins with the transport of D-serine into the cytosol through a cycA. Once in the cytosol D-serine reacts with ammonia-lyase resulting in the release of a hydrogen ion, water and a 2-aminoprop-2-enoate. This compound in turn reacts spontaneously to produces 2-iminipropanoate. This compound in turn reacts with water and hydrogen ion spontaneously resulting in the release of ammonium and apyruvate.

References:
PMID 8385012, PMID 9278503, PMID 16738553, PMID 11206551, PMID 11258796